One subsystem of . (ModelSEED/MicrobiomeNotebooks), a genome-scale metabolic model of Segatella buccae D17: 15 reactions and 15 genes.
The model file names no subsystems; reactions are grouped by the subsystem or pathway that their identifiers have in BiGG, VMH, KEGG or MetaCyc, so a group may be only a fragment of its pathway.

- Acetyl-CoA + L-Serine -> CoA + O-Acetyl-L-serine in the cytosol. acetyl-CoA:L-serine O-acetyltransferase (EC 2.3.1.30), encoded by HGDLEC_03945.
- H2S + O-Acetyl-L-serine -> Acetate + L-Cysteine in the cytosol. O3-acetyl-L-serine:hydrogen-sulfide 2-amino-2-carboxyethyltransferase (EC 2.5.1.47, 2.5.1.65), encoded by HGDLEC_05140.
- 2-Oxoglutarate + L-Cysteine <-> L-Glutamate + Mercaptopyruvate in the cytosol. L-Cysteine:2-oxoglutarate aminotransferase (EC 2.6.1.1, 2.6.1.3), encoded by HGDLEC_01210 or HGDLEC_04525 or HGDLEC_09920.
- 2-Oxoglutarate + L-Cysteate <-> L-Glutamate + 3-Sulfopyruvate in the cytosol. L-Cysteate:2-oxoglutarate aminotransferase (EC 2.6.1.1), encoded by HGDLEC_01210 or HGDLEC_04525 or HGDLEC_09920.
- L-Cysteine + O-Succinyl-L-homoserine -> Succinate + H+ + (2R)-2-azaniumyl-4-{[(2R)-2-azaniumyl-2-carboxylatoethyl]sulfanyl}butanoate in the cytosol. O-Succinyl-L-homoserine succinate-lyase (adding cysteine) (EC 2.5.1.48, 4.2.99.9), encoded by HGDLEC_01295 or HGDLEC_05135.
- H2O + 5-Methylthioadenosine <-> Adenine + 5-Methylthio-D-ribose in the cytosol. Methylthioadenosine methylthioribohydrolase (EC 3.2.2.16, 3.2.2.9), encoded by HGDLEC_11540 and HGDLEC_11540.
- H2O + S-Adenosyl-homocysteine <-> Adenine + S-Ribosylhomocysteine in the cytosol. S-Adenosyl-L-homocysteine homocysteinylribohydrolase (EC 3.2.2.9), encoded by HGDLEC_11540.
- S-Ribosylhomocysteine -> Homocysteine + N-(3-Oxododecanoyl)homoserine lactone in the cytosol. S-(5-deoxy-D-ribos-5-yl)-L-homocysteine homocysteine-lyase[(4S)-4,5-dihydroxypentan-2,3-dione-forming] (EC 4.4.1.21), encoded by HGDLEC_11535.
- Homocysteine + 5-Methyltetrahydrofolate <-> L-Methionine + Tetrahydrofolate in the cytosol. 5-Methyltetrahydrofolate:L-homocysteine S-methyltransferase (EC 2.1.1.13), encoded by HGDLEC_03250 or HGDLEC_04355.
- H2O + ATP + L-Methionine -> Phosphate + PPi + S-Adenosyl-L-methionine + H+ in the cytosol. ATP:L-methionine S-adenosyltransferase (EC 2.5.1.6), encoded by HGDLEC_07240.
- H2O + L-Methionine + trdox <-> L-Methionine S-oxide + trdrd in the cytosol. L-methionine:oxidized-thioredoxin S-oxidoreductase (EC 1.8.4.13, 1.8.4.14), encoded by HGDLEC_08575 or HGDLEC_04455.
- H2S2O3 + O-Acetyl-L-homoserine + trdrd -> Acetate + H+ + Sulfite + Homocysteine + trdox in the cytosol. O-acetyl-L-homoserine acetate-lyase (L-homocysteine forming), encoded by HGDLEC_01295 or HGDLEC_05135.
- H2S + O-Acetyl-L-homoserine -> Acetate + Homocysteine in the cytosol. O-acetyl-L-homoserine:hydrogen sulfide S-(3-amino-3-carboxypropyl)transferase (EC 2.5.1.49, 4.2.99.10), encoded by HGDLEC_01295 or HGDLEC_05135.
- Succinyl-CoA + L-Homoserine -> CoA + O-Succinyl-L-homoserine in the cytosol. Succinyl-CoA:L-homoserine O-succinyltransferase (EC 2.3.1.46), encoded by HGDLEC_03120.
- H2S + O-Succinyl-L-homoserine -> Succinate + Homocysteine in the cytosol. O4-succinyl-L-homoserine:hydrogen sulfide S-(3-amino-3-carboxypropyl)transferase (EC 2.5.1.-, 2.5.1.48), encoded by HGDLEC_01295 or HGDLEC_05135.

Subsystem: Cysteine and methionine metabolism